AGORA2 Enterococcus faecium E1050: Drug metabolism
Organism: Enterococcus faecium E1050
4 reactions and 2 genes.

1. Chloramphenicol Microbiota nitroreduction (CAP_NR)
   Chloramphenicol + H+ + NADPH <-> H2O + NADP+ + Nitrosochloramphenicol  (cytosol)
   Genes: 1138889.3.2407.peg

2. Clonazepam Microbiota nitroreduction (CZP_NR)
   Clonazepam + 3 H+ + 3 NADPH <-> 7-Aminoclonazepam + 2 H2O + 3 NADP+  (cytosol)
   Genes: 1138889.3.2407.peg

3. Cytidine Deaminase (Gemcitabine) (DFDCYTDD)
   Gemcitabine + H2O + H+ -> 2,2-Difluorodeoxyuridine + Ammonium  (cytosol)
   Genes: 1138889.3.59.peg

4. Nitrazepam Microbiota nitroreduction (NZP_NR)
   3 H+ + 3 NADPH + Nitrazepam, Benzalin, Neozepam <-> 7-Amino Nitrozepam + 2 H2O + 3 NADP+  (cytosol)
   Genes: 1138889.3.2407.peg

Genes: 1138889.3.2407.peg, 1138889.3.59.peg